Lactobacillus plantarum strain RI-162 (Tjmoutinho/Lactobacillus): Drug metabolism - cytochrome P450
Organism: Lactiplantibacillus plantarum
3 reactions and 5 genes.
The model file names no subsystems; reactions are grouped by the subsystem or pathway that their identifiers have in BiGG, VMH, KEGG or MetaCyc, so a group may be only a fragment of its pathway.

1. 4-hydroxy-5-phenyltetrahydro-1,3-oxazin-2-one:NAD+ oxidoreductase, EC 1.1.1.1
   NAD + 4-Hydroxy-5-phenyltetrahydro-1,3-oxazin-2-one <=> NADH + H+ + 5-Phenyl-1,3-oxazinane-2,4-dione  (cytosol)
   Genes: 1590_._356_._peg_._1224 or 1590_._356_._peg_._2310 or 1590_._356_._peg_._263 or 1590_._356_._peg_._2674 or 1590_._356_._peg_._3044

2. alcophosphamide:NAD+ oxidoreductase, EC 1.1.1.1
   NADH + H+ + Aldophosphamide <=> NAD + Alcophosphamide  (cytosol)
   Genes: 1590_._356_._peg_._1224 or 1590_._356_._peg_._2310 or 1590_._356_._peg_._263 or 1590_._356_._peg_._2674 or 1590_._356_._peg_._3044

3. 2-phenyl-1,3-propanediol monocarbamate:NAD+ oxidoreductase, EC 1.1.1.1
   NAD + 2-Phenyl-1,3-propanediol monocarbamate <=> NADH + H+ + 3-Carbamoyl-2-phenylpropionaldehyde  (cytosol)
   Genes: 1590_._356_._peg_._1224 or 1590_._356_._peg_._2310 or 1590_._356_._peg_._263 or 1590_._356_._peg_._2674 or 1590_._356_._peg_._3044

Genes: 1590_._356_._peg_._1224, 1590_._356_._peg_._2310, 1590_._356_._peg_._263, 1590_._356_._peg_._2674, 1590_._356_._peg_._3044